A KEGG organism pathway
Organism: Methylorubrum extorquens CM4 (Prokaryotes > Bacteria > Alphaproteobacteria > Methylorubrum)
The steps and any description are KEGG's general ones. This genome's genes are matched to them by orthology.

[Interactions and regulation (reference wiring, genes placed by orthology)]
* Mchl_3544 [prtC] group (Mchl_3544 [prtC], Mchl_4254 [prtC], Mchl_4495 [prtC], Mchl_2793 [prtC], Mchl_1010 [prtC]) inhibits LL-37.
* Mchl_1299 [acrA] group (Mchl_1299 [acrA], Mchl_3651 [acrA], Mchl_5495 [acrA], Mchl_4140 [acrA]) binds Mchl_5496 [acrB] group (Mchl_5496 [acrB], Mchl_3650 [acrB], Mchl_1298 [acrB], Mchl_4139 [acrB]).
* The complex of Mchl_1299 [acrA] group + Mchl_5496 [acrB] group binds Mchl_5161 [tolC].
* Mchl_5141 [lpxA] activates KDO2-lipid A.

[Genes]
* Mchl_3544: conserved hypothetical protein [K01406; EC 3.4.24.40]
* Mchl_4254: Hemolysin-type calcium-binding region [K01406; EC 3.4.24.40]
* Mchl_4495: Hemolysin-type calcium-binding region [K01406; EC 3.4.24.40]
* Mchl_2793: Hemolysin-type calcium-binding region [K01406; EC 3.4.24.40]
* Mchl_1010: Hemolysin-type calcium-binding region [K01406; EC 3.4.24.40]
* Mchl_1950: cell wall hydrolase/autolysin [K01448; EC 3.5.1.28]
* Mchl_3954: N-acetylmuramoyl-L-alanine amidase [K01448; EC 3.5.1.28]
* Mchl_2883: protease Do [K04771; EC 3.4.21.107]
* Mchl_5157: protease Do [K04771; EC 3.4.21.107]
* Mchl_4136: protease Do [K04771; EC 3.4.21.107]
* Mchl_1299: efflux transporter, RND family, MFP subunit [K03585]
* Mchl_3651: efflux transporter, RND family, MFP subunit [K03585]
* Mchl_5495: efflux transporter, RND family, MFP subunit [K03585]
* Mchl_4140: efflux transporter, RND family, MFP subunit [K03585]
* Mchl_5496: transporter, hydrophobe/amphiphile efflux-1 (HAE1) family [K18138]
* Mchl_3650: transporter, hydrophobe/amphiphile efflux-1 (HAE1) family [K18138]
* Mchl_1298: transporter, hydrophobe/amphiphile efflux-1 (HAE1) family [K18138]
* Mchl_4139: transporter, hydrophobe/amphiphile efflux-1 (HAE1) family [K18138]
* Mchl_5161: type I secretion outer membrane protein, TolC family [K12340]
* Mchl_5141: acyl-(acyl-carrier-protein)--UDP-N-acetylglucosamine O-acyltransferase [K00677; EC 2.3.1.129]

The pathway described above: Cationic antimicrobial peptide (CAMP) resistance - Methylorubrum extorquens CM4
KEGG pathway mch01503
Class: Human Diseases > Drug resistance: antimicrobial
